One subsystem of reduced_model_ZeLa_P6_Bio144 (LewisLabUCSD/iCHO3K), a genome-scale metabolic model of an organism or community that the file does not name: 44 reactions and 40 genes.

1. UDP-D-galactose:D-xylose galactosyltransferase, Golgi apparatus
   udpgalactose + xyl-l-ser (protein) => H+ + udp c9h11n2o12p2 + gal-xyl-l-ser (protein)  (Golgi apparatus)
   Genes: B4galt7

2. UDP-D-galactose:galactosylxylose galactosyltransferase, Golgi apparatus, EC 2.4.1.134
   udpgalactose + gal-xyl-l-ser (protein) => H+ + udp c9h11n2o12p2 + (gal)2-xyl-l-ser (protein)  (Golgi apparatus)
   Genes: B3galt6

3. UDP-D-glucuronate:galactosylgalactosylxylose glucuronosyltransferase, Golgi apparatus
   udp-d-glucuronate + (gal)2-xyl-l-ser (protein) => H+ + udp c9h11n2o12p2 + chondroitin sulfate/heparan sulfate linkage region (glca-(gal)2-xyl-l-ser (protein))  (Golgi apparatus)
   Genes: B3gat1 or B3gat3 or B3gat2

4. UDPGal-chondroitin acetylgalactosaminyltransferase I, Golgi
   udp-n-acetyl-d-galactosamine + chondroitin sulfate/heparan sulfate linkage region (glca-(gal)2-xyl-l-ser (protein)) => H+ + udp c9h11n2o12p2 + chondroitin sulfate precursor (galnac-glca-(gal)2-xyl-l-ser (protein))  (Golgi apparatus)
   Genes: Csgalnact1 or Csgalnact2

5. chondroitin 4-sulfotransferase, Golgi apparatus
   2 3'-phosphoadenosine 5'-phosphosulfate; (2r,3s,4r,5r)-5-(6-amino-9h-purin-9-yl)-4-hydroxy-2-({[(sulfonatooxy)phosphinato]oxy}methyl)oxolan-3-yl phosphate + chondroitin sulfate precursor (galnac-glca-(gal)2-xyl-l-ser (protein)) => 2 H+ + 2 adenosine 3',5'-bismonophosphate + chondroitin sulfate a (galnac4s-glca), b (idoa2s-galnac4s), and e (galnac4,6dis-glca), precursor 1  (Golgi apparatus)
   Genes: Chst12 or Chst14 or Chst13 or Chst11

6. chondroitin glucuronyltransferase II, Golgi apparatus
   udp-d-glucuronate + chondroitin sulfate a (galnac4s-glca), b (idoa2s-galnac4s), and e (galnac4,6dis-glca), precursor 1 => H+ + udp c9h11n2o12p2 + chondroitin sulfate a (galnac4s-glca) and b (idoa2s-galnac4s), precursor 2  (Golgi apparatus)
   Genes: (Chsy1 and Chpf) or (Chsy3 and Chpf) or (Chsy1 and Chpf2) or (Chsy3 and Chpf2)

7. uridine diphosphoacetylgalactosamine-chondroitin acetylgalactosaminyltransferase II, Golgi
   udp-n-acetyl-d-glucosamine + chondroitin sulfate a (galnac4s-glca) and b (idoa2s-galnac4s), precursor 2 => H+ + udp c9h11n2o12p2 + chondroitin sulfate a (galnac4s-glca) and b (idoa2s-galnac4s), precursor 3  (Golgi apparatus)
   Genes: (Chsy1 and Chpf) or (Chsy3 and Chpf) or Csgalnact2 or Csgalnact1

8. chondroitin-glucuronate 5-epimerase
   chondroitin sulfate a (galnac4s-glca) and b (idoa2s-galnac4s), precursor 3 => chondroitin sulfate b (idoa2s-galnac4s), precursor 4  (Golgi apparatus)
   Genes: Dse

9. chondroitin 4-sulfotransferase, Golgi apparatus
   3'-phosphoadenosine 5'-phosphosulfate; (2r,3s,4r,5r)-5-(6-amino-9h-purin-9-yl)-4-hydroxy-2-({[(sulfonatooxy)phosphinato]oxy}methyl)oxolan-3-yl phosphate + chondroitin sulfate b (idoa2s-galnac4s), precursor 4 => H+ + adenosine 3',5'-bismonophosphate + chondroitin sulfate b (idoa2s-galnac4s), precursor 5  (Golgi apparatus)
   Genes: Chst12 or Chst14 or Chst13 or Chst11

10. uronyl 2-sulfotransferase, Golgi
   3'-phosphoadenosine 5'-phosphosulfate; (2r,3s,4r,5r)-5-(6-amino-9h-purin-9-yl)-4-hydroxy-2-({[(sulfonatooxy)phosphinato]oxy}methyl)oxolan-3-yl phosphate + chondroitin sulfate b (idoa2s-galnac4s), precursor 5 => H+ + adenosine 3',5'-bismonophosphate + chondroitin sulfate b / dermatan sulfate (idoa2s-galnac4s) proteoglycan  (Golgi apparatus)
   Genes: Ust

11. chondroitin 4-sulfotransferase, Golgi apparatus
   3'-phosphoadenosine 5'-phosphosulfate; (2r,3s,4r,5r)-5-(6-amino-9h-purin-9-yl)-4-hydroxy-2-({[(sulfonatooxy)phosphinato]oxy}methyl)oxolan-3-yl phosphate + chondroitin sulfate a (galnac4s-glca) and b (idoa2s-galnac4s), precursor 3 => H+ + adenosine 3',5'-bismonophosphate + chondroitin sulfate a (galnac4s-glca) proteoglycan  (Golgi apparatus)
   Genes: Chst12 or Chst14 or Chst13 or Chst11

12. chondroitin 6-sulfotransferase, Golgi apparatus
   2 3'-phosphoadenosine 5'-phosphosulfate; (2r,3s,4r,5r)-5-(6-amino-9h-purin-9-yl)-4-hydroxy-2-({[(sulfonatooxy)phosphinato]oxy}methyl)oxolan-3-yl phosphate + chondroitin sulfate a (galnac4s-glca), b (idoa2s-galnac4s), and e (galnac4,6dis-glca), precursor 1 => 2 H+ + 2 adenosine 3',5'-bismonophosphate + chondroitin sulfate e (galnac4,6dis-glca), precursor 2  (Golgi apparatus)
   Genes: Chst7

13. chondroitin glucuronyltransferase II, Golgi apparatus
   udp-d-glucuronate + chondroitin sulfate e (galnac4,6dis-glca), precursor 2 => H+ + udp c9h11n2o12p2 + chondroitin sulfate e (galnac4,6dis-glca), precursor 3  (Golgi apparatus)
   Genes: (Chsy1 and Chpf) or (Chsy3 and Chpf) or (Chsy1 and Chpf2) or (Chsy3 and Chpf2)

14. uridine diphosphoacetylgalactosamine-chondroitin acetylgalactosaminyltransferase II, Golgi
   udp-n-acetyl-d-glucosamine + chondroitin sulfate e (galnac4,6dis-glca), precursor 3 => H+ + udp c9h11n2o12p2 + chondroitin sulfate e (galnac4,6dis-glca), precursor 4  (Golgi apparatus)
   Genes: (Chsy1 and Chpf) or (Chsy3 and Chpf) or Csgalnact2 or Csgalnact1

15. chondroitin 4-sulfotransferase, Golgi apparatus
   3'-phosphoadenosine 5'-phosphosulfate; (2r,3s,4r,5r)-5-(6-amino-9h-purin-9-yl)-4-hydroxy-2-({[(sulfonatooxy)phosphinato]oxy}methyl)oxolan-3-yl phosphate + chondroitin sulfate e (galnac4,6dis-glca), precursor 4 => H+ + adenosine 3',5'-bismonophosphate + chondroitin sulfate e (galnac4,6dis-glca), precursor 5a  (Golgi apparatus)
   Genes: Chst12 or Chst14 or Chst13 or Chst11

16. chondroitin 6-sulfotransferase, Golgi apparatus
   3'-phosphoadenosine 5'-phosphosulfate; (2r,3s,4r,5r)-5-(6-amino-9h-purin-9-yl)-4-hydroxy-2-({[(sulfonatooxy)phosphinato]oxy}methyl)oxolan-3-yl phosphate + chondroitin sulfate e (galnac4,6dis-glca), precursor 5a => H+ + adenosine 3',5'-bismonophosphate + chondroitin sulfate e (galnac4,6dis-glca) proteoglycan  (Golgi apparatus)
   Genes: Chst7

17. chondroitin 6-sulfotransferase, Golgi apparatus
   3'-phosphoadenosine 5'-phosphosulfate; (2r,3s,4r,5r)-5-(6-amino-9h-purin-9-yl)-4-hydroxy-2-({[(sulfonatooxy)phosphinato]oxy}methyl)oxolan-3-yl phosphate + chondroitin sulfate e (galnac4,6dis-glca), precursor 4 => H+ + adenosine 3',5'-bismonophosphate + chondroitin sulfate e (galnac4,6dis-glca), precursor 5b  (Golgi apparatus)
   Genes: Hs6st3 or Hs6st1 or Hs6st2

18. chondroitin 4-sulfotransferase, Golgi apparatus
   3'-phosphoadenosine 5'-phosphosulfate; (2r,3s,4r,5r)-5-(6-amino-9h-purin-9-yl)-4-hydroxy-2-({[(sulfonatooxy)phosphinato]oxy}methyl)oxolan-3-yl phosphate + chondroitin sulfate e (galnac4,6dis-glca), precursor 5b => H+ + adenosine 3',5'-bismonophosphate + chondroitin sulfate e (galnac4,6dis-glca) proteoglycan  (Golgi apparatus)

19. chondroitin 6-sulfotransferase, Golgi apparatus
   2 3'-phosphoadenosine 5'-phosphosulfate; (2r,3s,4r,5r)-5-(6-amino-9h-purin-9-yl)-4-hydroxy-2-({[(sulfonatooxy)phosphinato]oxy}methyl)oxolan-3-yl phosphate + chondroitin sulfate precursor (galnac-glca-(gal)2-xyl-l-ser (protein)) => 2 H+ + 2 adenosine 3',5'-bismonophosphate + chondroitin sulfate c (galnac6s-glca) and d (glcnac6s-glca2s), precursor 1  (Golgi apparatus)
   Genes: Hs6st3 or Hs6st1 or Hs6st2

20. chondroitin glucuronyltransferase II, Golgi apparatus
   udp-d-glucuronate + chondroitin sulfate c (galnac6s-glca) and d (glcnac6s-glca2s), precursor 1 => H+ + udp c9h11n2o12p2 + chondroitin sulfate c (galnac6s-glca), precursor 2  (Golgi apparatus)
   Genes: (Chsy1 and Chpf) or (Chsy3 and Chpf) or (Chsy1 and Chpf2) or (Chsy3 and Chpf2)

21. uridine diphosphoacetylgalactosamine-chondroitin acetylgalactosaminyltransferase II, Golgi
   udp-n-acetyl-d-glucosamine + chondroitin sulfate c (galnac6s-glca), precursor 2 => H+ + udp c9h11n2o12p2 + chondroitin sulfate c (galnac6s-glca), precursor 3  (Golgi apparatus)
   Genes: (Chsy1 and Chpf) or (Chsy3 and Chpf) or Csgalnact2 or Csgalnact1

22. chondroitin 6-sulfotransferase, Golgi apparatus
   3'-phosphoadenosine 5'-phosphosulfate; (2r,3s,4r,5r)-5-(6-amino-9h-purin-9-yl)-4-hydroxy-2-({[(sulfonatooxy)phosphinato]oxy}methyl)oxolan-3-yl phosphate + chondroitin sulfate c (galnac6s-glca), precursor 3 => H+ + adenosine 3',5'-bismonophosphate + chondroitin sulfate c (galnac6s-glca) proteoglycan  (Golgi apparatus)
   Genes: Hs6st3 or Hs6st1 or Hs6st2

23. chondroitin 2-sulfotransferase, Golgi
   3'-phosphoadenosine 5'-phosphosulfate; (2r,3s,4r,5r)-5-(6-amino-9h-purin-9-yl)-4-hydroxy-2-({[(sulfonatooxy)phosphinato]oxy}methyl)oxolan-3-yl phosphate + chondroitin sulfate c (galnac6s-glca) and d (glcnac6s-glca2s), precursor 1 => H+ + adenosine 3',5'-bismonophosphate + chondroitin sulfate d (glcnac6s-glca2s) precursor 2  (Golgi apparatus)
   Genes: Ust

24. chondroitin glucuronyltransferase II, Golgi apparatus
   udp-d-glucuronate + chondroitin sulfate d (glcnac6s-glca2s) precursor 2 => H+ + udp c9h11n2o12p2 + chondroitin sulfate d (glcnac6s-glca2s), precursor 3  (Golgi apparatus)
   Genes: (Chsy1 and Chpf) or (Chsy3 and Chpf) or (Chsy1 and Chpf2) or (Chsy3 and Chpf2)

25. uridine diphosphoacetylgalactosamine-chondroitin acetylgalactosaminyltransferase II, Golgi
   udp-n-acetyl-d-glucosamine + chondroitin sulfate d (glcnac6s-glca2s), precursor 3 => H+ + udp c9h11n2o12p2 + chondroitin sulfate d (glcnac6s-glca2s), precursor 4  (Golgi apparatus)
   Genes: (Chsy1 and Chpf) or (Chsy3 and Chpf) or Csgalnact2 or Csgalnact1

26. chondroitin 6-sulfotransferase, Golgi apparatus
   3'-phosphoadenosine 5'-phosphosulfate; (2r,3s,4r,5r)-5-(6-amino-9h-purin-9-yl)-4-hydroxy-2-({[(sulfonatooxy)phosphinato]oxy}methyl)oxolan-3-yl phosphate + chondroitin sulfate d (glcnac6s-glca2s), precursor 4 => H+ + adenosine 3',5'-bismonophosphate + chondroitin sulfate d (glcnac6s-glca2s), precursor 5  (Golgi apparatus)
   Genes: Hs6st3 or Hs6st1 or Hs6st2

27. chondroitin 2-sulfotransferase, Golgi
   3'-phosphoadenosine 5'-phosphosulfate; (2r,3s,4r,5r)-5-(6-amino-9h-purin-9-yl)-4-hydroxy-2-({[(sulfonatooxy)phosphinato]oxy}methyl)oxolan-3-yl phosphate + chondroitin sulfate d (glcnac6s-glca2s), precursor 5 => H+ + adenosine 3',5'-bismonophosphate + chondroitin sulfate d (glcnac6s-glca2s) proteoglycan  (Golgi apparatus)
   Genes: Ust

28. alpha-N-acetylglucosaminyltransferase I, Golgi apparatus
   udp-n-acetyl-d-glucosamine + chondroitin sulfate/heparan sulfate linkage region (glca-(gal)2-xyl-l-ser (protein)) => H+ + udp c9h11n2o12p2 + heparan sulfate, precursor 1  (Golgi apparatus)
   Genes: Extl3 or Extl2

29. heparan glucuronyltransferase II
   udp-d-glucuronate + heparan sulfate, precursor 1 => H+ + udp c9h11n2o12p2 + heparan sulfate, precursor 2  (Golgi apparatus)
   Genes: Ext1 and Ext2

30. Alpha-N-acetylglucosaminyltransferase II
   udp-n-acetyl-d-glucosamine + heparan sulfate, precursor 2 => H+ + udp c9h11n2o12p2 + heparan sulfate, precursor 3  (Golgi apparatus)
   Genes: (Extl3 or Extl1 or Ext1) and Ext2

31. heparan glucuronyltransferase II
   udp-d-glucuronate + heparan sulfate, precursor 3 => H+ + udp c9h11n2o12p2 + heparan sulfate, precursor 4  (Golgi apparatus)
   Genes: Ext1 and Ext2

32. alpha-N-acetylglucosaminyltransferase II
   udp-n-acetyl-d-glucosamine + heparan sulfate, precursor 4 => H+ + udp c9h11n2o12p2 + heparan sulfate, precursor 5  (Golgi apparatus)
   Genes: (Extl3 or Extl1 or Ext1) and Ext2

33. heparan glucuronyltransferase II
   udp-d-glucuronate + heparan sulfate, precursor 5 => H+ + udp c9h11n2o12p2 + heparan sulfate, precursor 6  (Golgi apparatus)
   Genes: Ext1 and Ext2

34. alpha-N-acetylglucosaminyltransferase II
   udp-n-acetyl-d-glucosamine + heparan sulfate, precursor 6 => H+ + udp c9h11n2o12p2 + heparan sulfate, precursor 7  (Golgi apparatus)
   Genes: (Extl3 or Extl1 or Ext1) and Ext2

35. heparan glucuronyltransferase II
   udp-d-glucuronate + heparan sulfate, precursor 7 => H+ + udp c9h11n2o12p2 + heparan sulfate, precursor 8  (Golgi apparatus)
   Genes: Ext1 and Ext2

36. alpha-N-acetylglucosaminyltransferase II
   udp-n-acetyl-d-glucosamine + heparan sulfate, precursor 8 => H+ + udp c9h11n2o12p2 + heparan sulfate, precursor 9  (Golgi apparatus)
   Genes: (Extl3 or Extl1 or Ext1) and Ext2

37. GlcNAc N-deacetylase / N-sulfotransferase
   4 h2o + 4 3'-phosphoadenosine 5'-phosphosulfate; (2r,3s,4r,5r)-5-(6-amino-9h-purin-9-yl)-4-hydroxy-2-({[(sulfonatooxy)phosphinato]oxy}methyl)oxolan-3-yl phosphate + heparan sulfate, precursor 9 => 4 H+ + 4 adenosine 3',5'-bismonophosphate + 4 acetate + heparan sulfate, precursor 10  (Golgi apparatus)
   Genes: LOC100758983 or LOC100762108 or Ndst1 or Ndst2

38. heparosan-N-sulfate-glucuronate 5-epimerase
   heparan sulfate, precursor 10 => heparan sulfate, precursor 11  (Golgi apparatus)
   Genes: Glce

39. uronyl 2-sulfotransferase, Golgi
   2 3'-phosphoadenosine 5'-phosphosulfate; (2r,3s,4r,5r)-5-(6-amino-9h-purin-9-yl)-4-hydroxy-2-({[(sulfonatooxy)phosphinato]oxy}methyl)oxolan-3-yl phosphate + heparan sulfate, precursor 11 => 2 H+ + 2 adenosine 3',5'-bismonophosphate + heparan sulfate, precursor 12  (Golgi apparatus)
   Genes: LOC100760748

40. heparan sulfate 6-sulfotransferase, Golgi apparatus
   3 3'-phosphoadenosine 5'-phosphosulfate; (2r,3s,4r,5r)-5-(6-amino-9h-purin-9-yl)-4-hydroxy-2-({[(sulfonatooxy)phosphinato]oxy}methyl)oxolan-3-yl phosphate + heparan sulfate, precursor 12 => 3 H+ + 3 adenosine 3',5'-bismonophosphate + heparan sulfate, precursor 13  (Golgi apparatus)
   Genes: Hs6st3 or Hs6st1 or Hs6st2

41. heparin-glucosamine 3-O-sulfotransferase
   3'-phosphoadenosine 5'-phosphosulfate; (2r,3s,4r,5r)-5-(6-amino-9h-purin-9-yl)-4-hydroxy-2-({[(sulfonatooxy)phosphinato]oxy}methyl)oxolan-3-yl phosphate + heparan sulfate, precursor 13 => H+ + adenosine 3',5'-bismonophosphate + heparan sulfate, precursor 14  (Golgi apparatus)
   Genes: Hs3st1 or Hs3st2 or LOC100770573 or Hs3st5 or Hs3st6

42. heparin-glucosamine 3-O-sulfotransferase
   3'-phosphoadenosine 5'-phosphosulfate; (2r,3s,4r,5r)-5-(6-amino-9h-purin-9-yl)-4-hydroxy-2-({[(sulfonatooxy)phosphinato]oxy}methyl)oxolan-3-yl phosphate + heparan sulfate, precursor 14 => H+ + adenosine 3',5'-bismonophosphate + heparan sulfate, precursor 15  (Golgi apparatus)
   Genes: Hs3st1 or Hs3st2 or LOC100770573 or Hs3st5 or Hs3st6

43. heparin-glucosamine 3-O-sulfotransferase
   3'-phosphoadenosine 5'-phosphosulfate; (2r,3s,4r,5r)-5-(6-amino-9h-purin-9-yl)-4-hydroxy-2-({[(sulfonatooxy)phosphinato]oxy}methyl)oxolan-3-yl phosphate + heparan sulfate, precursor 15 => H+ + adenosine 3',5'-bismonophosphate + heparan sulfate proteoglycan  (Golgi apparatus)
   Genes: Hs3st1 or Hs3st2 or LOC100770573 or Hs3st5 or Hs3st6

44. UDP-xylose:protein xylosyltransferase, endoplasmic reticulum
   udp-d-xylose + protein-linked serine residue (glycosaminoglycan attachment site) => H+ + udp c9h11n2o12p2 + xyl-l-ser (protein)  (endoplasmic reticulum)
   Genes: Xylt1 or Xylt2 or LOC107980432

Genes: Csgalnact1, Csgalnact2, Chsy1, Chpf, Chsy3, B3galt6, B4galt7, Dse, Glce, Chpf2, Ext1, Ext2, B3gat1, B3gat3, B3gat2, LOC100758983, LOC100762108, Ndst1, Ndst2, Extl3, Extl2, Extl1, Ust, LOC100760748, Hs3st1, Hs3st2, LOC100770573, Hs3st5, Hs3st6, Chst12, Chst14, Chst13, Chst11, Hs6st3, Hs6st1, Hs6st2, Chst7, Xylt1, Xylt2, LOC107980432

Subsystem: CHONDROITIN SYNTHESIS